Organism: Escherichia coli (strain K12)
Category: Metabolite Pathway / Metabolic

Description
The metabolism of pyrimidines begins with L-glutamine interacting with water molecule and a hydrogen carbonate through an ATP driven carbamoyl phosphate synthetase resulting in a hydrogen ion, an ADP, a phosphate, an L-glutamic acid and a carbamoyl phosphate. The latter compound interacts with an L-aspartic acid through a aspartate transcarbamylase resulting in a phosphate, a hydrogen ion and a N-carbamoyl-L-aspartate. The latter compound interacts with a hydrogen ion through a dihydroorotase resulting in the release of a water molecule and a 4,5-dihydroorotic acid. This compound interacts with an ubiquinone-1 through a dihydroorotate dehydrogenase, type 2 resulting in a release of an ubiquinol-1 and an orotic acid. The orotic acid then interacts with a phosphoribosyl pyrophosphate through a orotate phosphoribosyltransferase resulting in a pyrophosphate and an orotidylic acid. The latter compound then interacts with a hydrogen ion through an orotidine-5 '-phosphate decarboxylase, resulting in an release of carbon dioxide and an Uridine 5' monophosphate. The Uridine 5' monophosphate process to get phosphorylated by an ATP driven UMP kinase resulting in the release of an ADP and an Uridine 5--diphosphate. Uridine 5-diphosphate can be metabolized in multiple ways in order to produce a Deoxyuridine triphosphate. 1.-Uridine 5-diphosphate interacts with a reduced thioredoxin through a ribonucleoside diphosphate reductase 1 resulting in the release of a water molecule and an oxidized thioredoxin and an dUDP. The dUDP is then phosphorylated by an ATP through a nucleoside diphosphate kinase resulting in the release of an ADP and a DeoxyUridine triphosphate. 2.-Uridine 5-diphosphate interacts with a reduced NrdH glutaredoxin-like protein through a Ribonucleoside-diphosphate reductase 1 resulting in a release of a water molecule, an oxidized NrdH glutaredoxin-like protein and a dUDP. The dUDP is then phosphorylated by an ATP through a nucleoside diphosphate kinase resulting in the release of an ADP and a DeoxyUridine triphosphate. 3.-Uridine 5-diphosphate is phosphorylated by an ATP-driven nucleoside diphosphate kinase resulting in an ADP and an Uridinetriphosphate. The latter compound interacts with a reduced flavodoxin through ribonucleoside-triphosphate reductase resulting in the release of an oxidized flavodoxin, a water molecule and a Deoxyuridine triphosphate 4.-Uridine 5-diphosphate is phosphorylated by an ATP-driven nucleoside diphosphate kinase resulting in an ADP and an Uridinetriphosphate The uridine triphosphate interacts with a L-glutamine and a water molecule through an ATP driven CTP synthase resulting in an ADP, a phosphate, a hydrogen ion, an L-glutamic acid and a cytidine triphosphate. The cytidine triphosphate interacts with a reduced flavodoxin through a ribonucleoside-triphosphate reductase resulting in the release of a water molecule, an oxidized flavodoxin and a dCTP. The dCTP interacts with a water molecule and a hydrogen ion through a dCTP deaminase resulting in a release of an ammonium molecule and a Deoxyuridine triphosphate. 5.-Uridine 5-diphosphate is phosphorylated by an ATP-driven nucleoside diphosphate kinase resulting in an ADP and an Uridinetriphosphate The uridine triphosphate interacts with a L-glutamine and a water molecule through an ATP driven CTP synthase resulting in an ADP, a phosphate, a hydrogen ion, an L-glutamic acid and a cytidine triphosphate. The cytidine triphosphate then interacts spontaneously with a water molecule resulting in the release of a phosphate, a hydrogen ion and a CDP. The CDP then interacts with a reduced NrdH glutaredoxin-like protein through a ribonucleoside-diphosphate reductase 2 resulting in the release of a water molecule, an oxidized NrdH glutaredoxin-like protein and a dCDP. The dCDP is then phosphorylated through an ATP driven nucleoside diphosphate kinase resulting in an ADP and a dCTP. The dCTP interacts with a water molecule and a hydrogen ion through a dCTP deaminase resulting in a release of an ammonium molecule and a Deoxyuridine triphosphate. 6.-Uridine 5-diphosphate is phosphorylated by an ATP-driven nucleoside diphosphate kinase resulting in an ADP and an Uridinetriphosphate The uridine triphosphate interacts with a L-glutamine and a water molecule through an ATP driven CTP synthase resulting in an ADP, a phosphate, a hydrogen ion, an L-glutamic acid and a cytidine triphosphate. The cytidine triphosphate then interacts spontaneously with a water molecule resulting in the release of a phosphate, a hydrogen ion and a CDP. The CDP interacts with a reduced thioredoxin through a ribonucleoside diphosphate reductase 1 resulting in a release of a water molecule, an oxidized thioredoxin and a dCDP. The dCDP is then phosphorylated through an ATP driven nucleoside diphosphate kinase resulting in an ADP and a dCTP. The dCTP interacts with a water molecule and a hydrogen ion through a dCTP deaminase resulting in a release of an ammonium molecule and a Deoxyuridine triphosphate. The deoxyuridine triphosphate then interacts with a water molecule through a nucleoside triphosphate pyrophosphohydrolase resulting in a release of a hydrogen ion, a phosphate and a dUMP. The dUMP then interacts with a methenyltetrahydrofolate through a thymidylate synthase resulting in a dihydrofolic acid and a 5-thymidylic acid. Then 5-thymidylic acid is then phosphorylated through a nucleoside diphosphate kinase resulting in the release of an ADP and thymidine 5'-triphosphate.

References
PMID 6308632, PMID 6377309, PMID 1630901, PMID 6330744

Pathway: Pyrimidine Metabolism (SMP0454916)